ZS_bin_11_pep (JianfengLiu1/Biohydrogen_GEMs_iMeta): Starch and sucrose metabolism
Organism: an organism or community that the file does not name
6 reactions and 3 genes.
The model file names no subsystems; reactions are grouped by the subsystem or pathway that their identifiers have in BiGG, VMH, KEGG or MetaCyc, so a group may be only a fragment of its pathway.

reaction | equation | compartment | EC | gene rule | PMID
GLCS3_1: Glycogen synthase  ADPGlc   4 units | 4 ADPglucose → 4 ADP + Glycogen 4 units linear glucan + 4 H+ | cytosol | - | - | -
GLBRAN3: 1 4 alpha glucan branching enzyme  glyg4n   bglyg4n | Glycogen 4 units linear glucan → Branching glycogen 4 units | cytosol | - | ZS_bin_11_GM000285 | -
GLCP4: Glycogen phosphorylase  4 units | Branching glycogen 4 units + 4 Phosphate → 4 D-Glucose 1-phosphate | cytosol | - | - | -
GLDBRAN3: Glycogen debranching enzyme  bglyg4n   glyg4n | Branching glycogen 4 units → Glycogen 4 units linear glucan | cytosol | - | - | -
MALT: Alpha glucosidase | H2O + Maltose → 2 D-Glucose | cytosol | 3.2.1.20 | ZS_bin_11_GM000875 | -
PGMT_2 | Beta D Glucose 1 phosphate → D-Glucose 6-phosphate | cytosol | - | ZS_bin_11_GM000296 | -

Genes: ZS_bin_11_GM000285, ZS_bin_11_GM000875, ZS_bin_11_GM000296